Nicotinate and nicotinamide metabolism in Vibrio parahaemolyticus BB22OP
Subsystem of Path2Models BMID000000142183, a genome-scale metabolic model of Vibrio parahaemolyticus BB22OP. It holds 19 reactions and 19 genes.
The model assigns no subsystems; reactions are grouped by the KEGG pathway of their KEGG reaction, so a group may be only a fragment of its pathway. Arrows are two-way because the pipeline did not curate directions.

1. L-aspartate:oxygen oxidoreductase, EC 1.4.3.16
   H(+) + hydrogen peroxide + Iminoaspartate <=> dioxygen + L-aspartate(1-)  (intracellular)
   Genes: VPBB_2402

2. L-aspartate:NADP+ oxidoreductase (deaminating), EC 1.4.1.21
   H(+) + H(+) + Iminoaspartate + NADPH <=> L-aspartate(1-) + NADP(+)  (intracellular)
   Genes: VPBB_2402

3. L-aspartate:NAD+ oxidoreductase (deaminating), EC 1.4.1.21
   H(+) + H(+) + NADH(2-) + Iminoaspartate <=> L-aspartate(1-) + NAD(+)  (intracellular)
   Genes: VPBB_2402

4. deamido-NAD+:ammonia ligase (AMP-forming), EC 6.3.1.5, 6.3.5.1
   H(+) + diphosphate(3-) + AMP + NAD(+) <=> NH4(+) + ATP + deamido-NAD(2-)  (intracellular)
   Genes: VPBB_A0381

5. Deamino-NAD+ nucleotidohydrolase, EC 3.6.1.22, 3.6.1.9
   H2O + deamido-NAD(2-) <=> 2 H(+) + AMP + nicotinate beta-D-ribonucleotide  (intracellular)
   Genes: VPBB_2757

6. Nicotinate-nucleotide:pyrophosphate phosphoribosyltransferase (carboxylating), EC 2.4.2.19
   2 H(+) + 5-phosphoribosyl diphosphate + quinolinate(2-) <=> diphosphate(3-) + CO(2) + nicotinate beta-D-ribonucleotide  (intracellular)
   Genes: VPBB_2344

7. Nicotinate D-ribonucleotide phosphohydrolase, EC 3.1.3.5
   nicotinate beta-D-ribonucleotide + H2O <=> beta-D-ribosylnicotinate + phosphate  (intracellular)
   Genes: VPBB_0717 or VPBB_0884 or VPBB_1131 or VPBB_2380 or VPBB_A0799

8. Nicotinate D-ribonucleoside:orthophosphate ribosyltransferase, EC 2.4.2.1
   H(+) + nicotinate + alpha-D-ribose 1-phosphate(2-) <=> beta-D-ribosylnicotinate + phosphate  (intracellular)
   Genes: VPBB_2259 or VPBB_A1347

9. ATP:nicotinamide-nucleotide adenylyltransferase, EC 2.7.7.1, 2.7.7.18
   H(+) + nicotinate beta-D-ribonucleotide + ATP <=> diphosphate(3-) + deamido-NAD(2-)  (intracellular)
   Genes: VPBB_A0382

10. Deamido-NAD+:L-glutamine amido-ligase (AMP-forming), EC 6.3.1.5, 6.3.5.1
   H2O + ATP + deamido-NAD(2-) + L-glutamine zwitterion <=> H(+) + diphosphate(3-) + AMP + NAD(+) + L-glutamate  (intracellular)
   Genes: VPBB_A0381

11. NAD+ phosphohydrolase, EC 3.6.1.22, 3.6.1.9, 6.5.1.2
   H2O + NAD(+) <=> 2 H(+) + AMP + beta-nicotinamide D-ribonucleotide  (intracellular)
   Genes: VPBB_2757

12. ATP:nicotinamide-nucleotide adenylyltransferase, EC 2.7.7.1, 2.7.7.18
   H(+) + ATP + beta-nicotinamide D-ribonucleotide <=> diphosphate(3-) + NAD(+)  (intracellular)
   Genes: VPBB_A0382

13. ATP:NAD+ 2'-phosphotransferase, EC 2.7.1.23
   H(+) + NADP(+) + ADP <=> ATP + NAD(+)  (intracellular)
   Genes: VPBB_0621 or VPBB_2781 or VPBB_A0842 or VPBB_A0843

14. NADPH:NAD+ oxidoreductase, EC 1.6.1.1, 1.6.1.2
   NADPH + NAD(+) <=> NADH(2-) + NADP(+)  (intracellular)
   Genes: VPBB_2781 or VPBB_A0842 or VPBB_A0843 or VPBB_0621

15. Nicotinate D-ribonucleotide:diphosphate phosphoribosyltransferase, EC 2.4.2.11
   H(+) + nicotinate + 5-phosphoribosyl diphosphate <=> diphosphate(3-) + nicotinate beta-D-ribonucleotide  (intracellular)
   Genes: VPBB_A0290

16. Nicotinamide ribonucleotide phosphohydrolase, EC 3.1.3.5
   H2O + beta-nicotinamide D-ribonucleotide <=> beta-nicotinamide D-riboside + phosphate  (intracellular)
   Genes: VPBB_0717 or VPBB_0884 or VPBB_1131 or VPBB_2380 or VPBB_A0799

17. N-Ribosylnicotinamide:orthophosphate ribosyltransferase, EC 2.4.2.1
   H(+) + nicotinamide + alpha-D-ribose 1-phosphate(2-) <=> beta-nicotinamide D-riboside + phosphate  (intracellular)
   Genes: VPBB_2259 or VPBB_A1347

18. Nicotinamide amidohydrolase, EC 3.5.1.19
   H2O + nicotinamide <=> NH4(+) + nicotinate  (intracellular)
   Genes: VPBB_A0287

19. glycerone phosphate:iminosuccinate alkyltransferase (cyclizing), EC 2.5.1.72
   Iminoaspartate + glycerone phosphate <=> 2 H2O + quinolinate(2-) + phosphate  (intracellular)
   Genes: VPBB_1010

Genes: VPBB_2757, VPBB_2402, VPBB_1010, VPBB_2344, VPBB_0717, VPBB_0884, VPBB_1131, VPBB_2380, VPBB_A0799, VPBB_2259, VPBB_A1347, VPBB_A0382, VPBB_A0381, VPBB_A0290, VPBB_A0287, VPBB_0621, VPBB_2781, VPBB_A0842, VPBB_A0843